One subsystem of SRR9220211.asm1 (Gibbons-Lab/2021_microbiome_course_data), a genome-scale metabolic model of an organism or community that the file does not name: 5 reactions and 2 genes.
The model file names no subsystems; reactions are grouped by the subsystem or pathway that their identifiers have in BiGG, VMH, KEGG or MetaCyc, so a group may be only a fragment of its pathway.

1. Fatty acid  CoA ligase  hexadecanoate, EC 6.2.1.3
   ATP + CoA + Hexadecanoate (n-C16:0) → AMP + Palmitoyl-CoA (n-C16:0CoA) + Diphosphate  (cytosol)
   Genes: k141_405_5 or k141_641_5

2. Fatty acid  CoA ligase  hexadecenoate
   ATP + CoA + Hexadecenoate (n-C16:1) → AMP + Hexadecenoyl-CoA (n-C16:1CoA) + Diphosphate  (cytosol)
   Genes: k141_405_5 or k141_641_5

3. Fatty acid  CoA ligase  octadecanoate, EC 6.2.1.3
   ATP + CoA + Octadecanoate (n-C18:0) → AMP + Diphosphate + Stearoyl-CoA (n-C18:0CoA)  (cytosol)
   Genes: k141_641_5

4. Fatty acid  CoA ligase  octadecenoate
   ATP + CoA + Octadecenoate (n-C18:1) → AMP + Octadecenoyl-CoA (n-C18:1CoA) + Diphosphate  (cytosol)
   Genes: k141_405_5 or k141_641_5

5. Fatty-acid--CoA ligase (octanoate), EC 6.2.1.3
   ATP + CoA + Octanoate (n-C8:0) → AMP + Octanoyl-CoA (n-C8:0CoA) + Diphosphate  (cytosol)
   Genes: k141_641_5

Subsystem: Fatty acid activation